Organism: Mus musculus
Category: Metabolic
Propagated by homology from PW042539

Summary:
A triglyceride (TG, triacylglycerol, TAG, or triacylglyceride) is an ester derived from glycerol and three fatty acids. Triglycerides are the main constituents of body fat in humans and other animals, as well as vegetable fat. They are also present in the blood to enable the bidirectional transference of adipose fat and blood glucose from the liver, and are a major component of human skin oils. (Wikipedia) De novo biosynthesis of triglycerides is also known as the phosphatidic acid pathway, and it is mainly associated with the liver and adipose tissue. All membrane-localized enzymes are coloured dark green in the image. First, dihydroxyacetone phosphate (or glycerone phosphate) from glycolysis is used by the cytosolic enzyme glycerol-3-phosphate dehydrogenase [NAD(+)] to synthesize sn-glycerol 3-phosphate. Second, the mitochondrial outer membrane enzyme glycerol-3-phosphate acyltransferase esterifies an acyl-group to the sn-1 position of sn-glycerol 3-phosphate to form 1-acyl-sn-glycerol 3-phosphate (lysophosphatidic acid or LPA). The next three steps are localized to the endoplasmic reticulum membrane. The enzyme 1-acyl-sn-glycerol-3-phosphate acyltransferase converts LPA into phosphatidic acid (1,2-diacyl-sn-glycerol 3-phosphate) by esterifying an acyl-group to the sn-2 position of the glycerol backbone. Next, magnesium-dependent phosphatidate phosphatase catalyzes the conversion of phosphatidic acid into diacylglycerol. Last, the enzyme diacylglycerol O-acyltransferase synthesizes triacylglycerol from diacylglycerol and a fatty acyl-CoA.

Reactions among these elements:
1. Dihydroxyacetone phosphate + NADH => Glycerol 3-phosphate + NAD; enzyme: Glycerol-3-phosphate dehydrogenase [NAD(+)], cytoplasmic (Gpd1)
2. Isodocosanoyl-CoA + Glycerol 3-phosphate => Coenzyme A + LysoPA(i-22:0/0:0); enzyme: Glycerol-3-phosphate acyltransferase (Gpam)
3. LysoPA(i-22:0/0:0) + Lauroyl-CoA => Coenzyme A + PA(i-22:0/12:0); enzyme: 1-Acyl-sn-glycerol-3-phosphate acyltransferase (Agpat2)
4. PA(i-22:0/12:0) + Water => DG(i-22:0/12:0/0:0) + Phosphate; enzyme: Phosphatidate phosphatase (Lpin1)
5. DG(i-22:0/12:0/0:0) + Isoheneicosanoyl-CoA => TG(i-22:0/12:0/i-21:0) + Coenzyme A; enzyme: Diacylglycerol O-acyltransferase

Proteins:
Glycerol-3-phosphate dehydrogenase [NAD(+)], cytoplasmic (Gpd1, P13707)

Metabolites:
Coenzyme A; DG(i-22:0/12:0/0:0); Dihydroxyacetone phosphate; Glycerol 3-phosphate; Hydrogen Ion; Isodocosanoyl-CoA; Isoheneicosanoyl-CoA; Lauroyl-CoA; LysoPA(i-22:0/0:0); NAD; NADH; PA(i-22:0/12:0); Phosphate; TG(i-22:0/12:0/i-21:0); Water

Pathway: De Novo Triacylglycerol Biosynthesis TG(i-22:0/12:0/i-21:0) (PW150455)